Path2Models BMID000000142194: Inositol phosphate metabolism
Organism: Methylophaga sp. (strain JAM1)
5 reactions and 4 genes.
The model assigns no subsystems; reactions are grouped by the KEGG pathway of their KEGG reaction, so a group may be only a fragment of its pathway. Arrows are two-way because the pipeline did not curate directions.

1. D-glyceraldehyde-3-phosphate aldose-ketose-isomerase (MNXR5115_i), EC 5.3.1.1
   glycerone phosphate <=> D-glyceraldehyde 3-phosphate  (intracellular)
   Genes: Q7A_2894

2. 1D-myo-Inositol 3-phosphate phosphohydrolase (MNXR3546_i), EC 3.1.3.25
   H2O + 1D-myo-inositol 3-phosphate(2-) <=> myo-inositol + phosphate  (intracellular)
   Genes: Q7A_1358 or Q7A_2452

3. 1D-myo-Inositol 4-phosphate phosphohydrolase (MNXR3547_i), EC 3.1.3.25
   H2O + 1D-myo-inositol 4-phosphate(2-) <=> myo-inositol + phosphate  (intracellular)
   Genes: Q7A_1358 or Q7A_2452

4. 1D-myo-Inositol 1-phosphate phosphohydrolase (MNXR3542_i), EC 3.1.3.25
   H2O + 1D-myo-inositol 1-phosphate(2-) <=> myo-inositol + phosphate  (intracellular)
   Genes: Q7A_1358 or Q7A_2452

5. myo-Inositol-hexakisphosphate 3-phosphohydrolase (MNXR6355_i), EC 3.1.3.62, 3.1.3.8
   H2O + 1D-myo-inositol hexakisphosphate <=> 1D-myo-inositol 1,2,4,5,6-pentakisphosphate(10-) + phosphate  (intracellular)
   Genes: Q7A_2162